Alanine and Aspartate Metabolism in Staphylococcus cohnii subsp cohnii 532
Subsystem of EMBL GEMs Staphylococcus cohnii subsp cohnii 532, a genome-scale metabolic model of Staphylococcus cohnii subsp cohnii 532. It holds 4 reactions and 7 genes.
The model file names no subsystems; reactions are grouped by the subsystem or pathway that their identifiers have in BiGG, VMH, KEGG or MetaCyc, so a group may be only a fragment of its pathway.

reaction | equation | compartment | EC | gene rule | PMID
ALAR: Alanine racemase | L-Alanine <-> D-Alanine | cytosol | 5.1.1.1 | WP_046207785.1 or WP_046208292.1 | -
ASNN: L-asparaginase | L-Asparagine + H2O -> L-Aspartate + Ammonium | cytosol | 3.5.1.38 | WP_046208221.1 | -
ASNS1: Asparagine synthase (glutamine-hydrolysing) | L-Aspartate + ATP + L-Glutamine + H2O -> AMP + L-Asparagine + L-Glutamate + H+ + Diphosphate | cytosol | 6.3.5.4 | WP_046207893.1 | -
ASPTA: Aspartate transaminase | 2-Oxoglutarate + L-Aspartate <-> L-Glutamate + Oxaloacetate | cytosol | 2.6.1.1 | WP_046206639.1 or WP_046207356.1 or WP_046207996.1 | -

Genes: WP_046207785.1, WP_046208292.1, WP_046208221.1, WP_046207893.1, WP_046206639.1, WP_046207356.1, WP_046207996.1